# Glycine, serine and threonine metabolism - Campylobacter jejuni 32488
KEGG pathway cjz00260
Organism: Campylobacter jejuni 32488 (Prokaryotes > Bacteria > Campylobacterota > Campylobacter)
Derived from the reference map by orthology, which does not show that the pathway is active here.
Class: Metabolism > Amino acid metabolism

[Threonine biosynthesis, aspartate => homoserine => threonine (module M00018, complete in this genome)]
1. L-Aspartate => 4-Phospho-L-aspartate. ATP + L-Aspartate <=> ADP + 4-Phospho-L-aspartate (R00480, EC 2.7.2.4). Catalysed by aspartate kinase: M635_07275.
2. 4-Phospho-L-aspartate => L-Aspartate 4-semialdehyde. L-Aspartate 4-semialdehyde + Orthophosphate + NADP+ <=> 4-Phospho-L-aspartate + NADPH + H+ (R02291, EC 1.2.1.11). Catalysed by aspartate-semialdehyde dehydrogenase: M635_00585.
3. L-Aspartate 4-semialdehyde <=> L-Homoserine. L-Homoserine + NAD+ <=> L-Aspartate 4-semialdehyde + NADH + H+ (R01773, EC 1.1.1.3). Catalysed by homoserine dehydrogenase: M635_05085. Alternatively: L-Homoserine + NADP+ <=> L-Aspartate 4-semialdehyde + NADPH + H+ (R01775, EC 1.1.1.3). Catalysed by homoserine dehydrogenase: M635_05085.
4. L-Homoserine => O-Phospho-L-homoserine. ATP + L-Homoserine <=> ADP + O-Phospho-L-homoserine (R01771, EC 2.7.1.39). Catalysed by homoserine kinase: M635_05015.
5. O-Phospho-L-homoserine => L-Threonine. O-Phospho-L-homoserine + H2O <=> L-Threonine + Orthophosphate (R01466, EC 4.2.3.1). Catalysed by threonine synthase: M635_08360.

[Serine biosynthesis, glycerate-3P => serine (module M00020, complete in this genome)]
1. 3-Phospho-D-glycerate <=> 3-Phosphonooxypyruvate. 3-Phospho-D-glycerate + NAD+ <=> 3-Phosphonooxypyruvate + NADH + H+ (R01513, EC 1.1.1.95). Catalysed by D-3-phosphoglycerate dehydrogenase / 2-oxoglutarate reductase: M635_08710.
2. 3-Phosphonooxypyruvate <=> O-Phospho-L-serine. O-Phospho-L-serine + 2-Oxoglutarate <=> 3-Phosphonooxypyruvate + L-Glutamate (R04173, EC 2.6.1.52). Catalysed by phosphoserine aminotransferase: M635_05930.
3. O-Phospho-L-serine => L-Serine. O-Phospho-L-serine + H2O <=> L-Serine + Orthophosphate (R00582, EC 3.1.3.3). Catalysed by phosphoserine phosphatase: M635_05685.

[Further reactions]
Glycine <=> L-Serine. 5,10-Methylenetetrahydrofolate + Glycine + H2O <=> Tetrahydrofolate + L-Serine (R00945, EC 2.1.2.1). Catalysed by glycine hydroxymethyltransferase: M635_06320.
L-Serine => Pyruvate. L-Serine <=> Pyruvate + Ammonia (R00220, EC 4.3.1.17, 4.3.1.19). Catalysed by L-serine dehydratase: M635_03810; threonine dehydratase: M635_08425.
L-Allothreonine => L-2-Amino-3-oxobutanoic acid. L-Allothreonine + NADP+ <=> L-2-Amino-3-oxobutanoic acid + NADPH + H+ (R10851, EC 1.1.1.381). Catalysed by 3-hydroxy acid dehydrogenase / malonic semialdehyde reductase: M635_08450.
L-Threonine => 2-Oxobutanoate. L-Threonine <=> 2-Oxobutanoate + Ammonia (R00996, EC 4.3.1.19). Catalysed by threonine dehydratase: M635_08425.
L-Serine <=> D-Serine (R00589, EC 5.1.1.10). Catalysed by amino-acid racemase: M635_04770.
L-Serine => Phosphatidylserine. CDP-diacylglycerol + L-Serine <=> CMP + Phosphatidylserine (R01800, EC 2.7.8.8). Catalysed by CDP-diacylglycerol---serine O-phosphatidyltransferase: M635_01275.
L-Serine => L-Tryptophan. L-Serine + Indoleglycerol phosphate <=> L-Tryptophan + D-Glyceraldehyde 3-phosphate + H2O (R02722, EC 4.2.1.20). Catalysed by tryptophan synthase alpha chain: M635_06050; tryptophan synthase beta chain: M635_06045.
2-Phospho-D-glycerate <=> 3-Phospho-D-glycerate (R01518, EC 5.4.2.12). Catalysed by 2,3-bisphosphoglycerate-independent phosphoglycerate mutase: M635_06510.

[Modules complete in this genome]
Serine biosynthesis, glycerate-3P => serine (M00020)
Threonine biosynthesis, aspartate => homoserine => threonine (M00018)
